One subsystem of AGORA2 Escherichia coli 5412, a genome-scale metabolic model of Escherichia coli 5412, version 2.01: 3 reactions and 7 genes.

reaction | equation | compartment | EC | gene rule | PMID
3-Sulfoalanine Carboxy-Lyase | L-cysteate(1-) + H+ => CO2 + Taurine | cytosol | 4.1.1.15, 4.1.1.29 | WP_000978640.1 or WP_001295380.1 | -
L-arginine:taurine amidinotransferase | L-arginine + Taurine <=> Ornithine + Taurocyamine | cytosol | - | EC5412_RS24715 or EC5412_RS20445 or EC5412_RS10030 or EC5412_RS02600 | -
Hypotaurine:NAD+ Oxidoreductase | H2O + Hypotaurine + NAD+ <=> H+ + NADH + Taurine | cytosol | - | WP_000160811.1 | -

Genes: WP_000978640.1, WP_001295380.1, EC5412_RS24715, EC5412_RS20445, EC5412_RS10030, EC5412_RS02600, WP_000160811.1

Subsystem: Taurine and hypotaurine metabolism